Model Exported from COBRA Toolbox (emilpaulitz/PCM): MetaCyc:L-ornithine biosynthesis I
Organism: an organism or community that the file does not name
13 reactions and 6 genes.

1. acetyl-CoA:L-glutamate N-acetyltransferase, EC 2.3.1.1
   [FA0705] CoA 2:0 [Acetyl coenzyme A] + Glutamate + H+, proton + 23.9241 prot_Q84JF4 => N-Acetyl-L-glutamate + CoA  (chloroplast)
   Genes: At2g22910
   Rhea 24292, 24293; KEGG R00259; MetaNetX MNXR190531

2. acetyl-CoA:L-glutamate N-acetyltransferase (reversible), EC 2.3.1.1
   N-Acetyl-L-glutamate + CoA + 23.9241 prot_Q84JF4 => [FA0705] CoA 2:0 [Acetyl coenzyme A] + Glutamate + H+, proton  (chloroplast)
   Genes: At2g22910
   Rhea 24292, 24293; KEGG R00259; MetaNetX MNXR190531

3. acetyl-CoA:L-glutamate N-acetyltransferase, EC 2.3.1.1
   [FA0705] CoA 2:0 [Acetyl coenzyme A] + Glutamate + H+, proton + 17.3483 prot_Q9ZUR7 => N-Acetyl-L-glutamate + CoA  (chloroplast)
   Genes: At2g37500
   Rhea 24292, 24293; KEGG R00259; MetaNetX MNXR190531

4. acetyl-CoA:L-glutamate N-acetyltransferase (reversible), EC 2.3.1.1
   N-Acetyl-L-glutamate + CoA + 17.3483 prot_Q9ZUR7 => [FA0705] CoA 2:0 [Acetyl coenzyme A] + Glutamate + H+, proton  (chloroplast)
   Genes: At2g37500
   Rhea 24292, 24293; KEGG R00259; MetaNetX MNXR190531

5. acetyl-CoA:L-glutamate N-acetyltransferase, EC 2.3.1.1
   [FA0705] CoA 2:0 [Acetyl coenzyme A] + Glutamate + H+, proton + 24.0011 prot_B5X4Z4 => N-Acetyl-L-glutamate + CoA  (chloroplast)
   Genes: At4g37670
   Rhea 24292, 24293; KEGG R00259; MetaNetX MNXR190531

6. acetyl-CoA:L-glutamate N-acetyltransferase (reversible), EC 2.3.1.1
   N-Acetyl-L-glutamate + CoA + 24.0011 prot_B5X4Z4 => [FA0705] CoA 2:0 [Acetyl coenzyme A] + Glutamate + H+, proton  (chloroplast)
   Genes: At4g37670
   Rhea 24292, 24293; KEGG R00259; MetaNetX MNXR190531

7. N2-Acetyl-L-ornithine:2-oxoglutarate aminotransferase (reversible), EC 2.6.1.11
   Glutamate + N-Acetyl-L-glutamate 5-semialdehyde + 7.2672 prot_G00256 => alpha-Ketoglutarate, 2-Oxoglutarate + H+, proton + N-Acetylornithine  (chloroplast)
   Genes: ATSus_1_1G72280
   Rhea 18049, 18050; KEGG R02283; MetaNetX MNXR95388

8. N2-Acetyl-L-ornithine:2-oxoglutarate aminotransferase, EC 2.6.1.11
   alpha-Ketoglutarate, 2-Oxoglutarate + H+, proton + N-Acetylornithine + 7.2672 prot_G00256 => Glutamate + N-Acetyl-L-glutamate 5-semialdehyde  (chloroplast)
   Genes: ATSus_1_1G72280
   Rhea 18049, 18050; KEGG R02283; MetaNetX MNXR95388

9. N-acetyl-L-glutamate-5-semialdehyde:NADP+ 5-oxidoreductase (phosphrylating), EC 1.2.1.38
   NADP+ + Orthophosphate + H+, proton + N-Acetyl-L-glutamate 5-semialdehyde + 6.94393 prot_G00427 => NADPH + N-Acetyl-L-glutamate 5-phosphate  (chloroplast)
   Genes: ATSus_1_2G19780
   Rhea 21588, 21589; KEGG R03443; MetaNetX MNXR95530

10. ATP:N-acetyl-L-glutamate 5-phosphotransferase (reversible), EC 2.7.2.8
   Adenosine 5-diphosphate + N-Acetyl-L-glutamate 5-phosphate + 0.0445348 prot_G00836 => Adenosine 5-triphosphate + H+, proton + N-Acetyl-L-glutamate  (chloroplast)
   Genes: ATSus_1_3G53140
   Rhea 14629, 14630; KEGG R02649; MetaNetX MNXR95256

11. ATP:N-acetyl-L-glutamate 5-phosphotransferase, EC 2.7.2.8
   Adenosine 5-triphosphate + H+, proton + N-Acetyl-L-glutamate + 0.0445348 prot_G00836 => Adenosine 5-diphosphate + N-Acetyl-L-glutamate 5-phosphate  (chloroplast)
   Genes: ATSus_1_3G53140
   Rhea 14629, 14630; KEGG R02649; MetaNetX MNXR95256

12. N-acetyl-L-glutamate-5-semialdehyde:NADP+ 5-oxidoreductase (phosphrylating) (reversible), EC 1.2.1.38
   NADPH + N-Acetyl-L-glutamate 5-phosphate + 6.94393 prot_G00427 => NADP+ + Orthophosphate + H+, proton + N-Acetyl-L-glutamate 5-semialdehyde  (chloroplast)
   Genes: ATSus_1_2G19780
   Rhea 21588, 21589; KEGG R03443; MetaNetX MNXR95530

13. N2-acetyl-L-ornithine amidohydrolase, EC 3.5.1.14, 3.5.1.16
   H2O, water + N-Acetylornithine + 0.447505 prot_standard => Acetate + L-Ornithine + H+, proton  (chloroplast)
   Rhea 15941, 15942; KEGG R00669; MetaNetX MNXR95377
   Note: Evidence and GPR from Uniprot or BRENDA